One subsystem of iBsu1147_modify (tibbdc/ecBSU1), a genome-scale metabolic model of Bacillus subtilis subsp. subtilis str. 168: 29 reactions and 42 genes.
The model file names no subsystems; reactions are grouped by the subsystem or pathway that their identifiers have in BiGG, VMH, KEGG or MetaCyc, so a group may be only a fragment of its pathway.

1. S-adenosylmethionine decarboxylase proenzyme (EC 4.1.1.50), prokaryotic class 1B
   S-Adenosyl-L-methionine + H+ -> S-Adenosylmethioninamine + CO2  (cytosol)
   Genes: speD [BSU29010]

2. Spermidine synthase (EC 2.5.1.16)
   S-Adenosylmethioninamine + Putrescine <-> 5'-Methylthioadenosine + H+ + Spermidine  (cytosol)
   Genes: speE [BSU37500]

3. 5'-methylthioadenosine nucleosidase (EC 3.2.2.16)|S-adenosylhomocysteine nucleosidase (EC 3.2.2.9)
   5'-Methylthioadenosine + H2O <-> 5-Methylthio-D-ribose + Adenine  (cytosol)
   Genes: mtnN [BSU27270]

4. 5-methylthioribose kinase (EC 2.7.1.100)
   5-Methylthio-D-ribose + ATP -> S-Methyl-5-thio-D-ribose 1-phosphate + ADP  (cytosol)
   Genes: mtnK [BSU13560]

5. Methylthioribose-1-phosphate isomerase (EC 5.3.1.23)
   S-Methyl-5-thio-D-ribose 1-phosphate <-> S-Methyl-5-thio-D-ribulose 1-phosphate  (cytosol)
   Genes: mtnA [BSU13550]

6. Methylthioribulose-1-phosphate dehydratase (EC 4.2.1.109)
   S-Methyl-5-thio-D-ribulose 1-phosphate -> 2,3-Diketo-5-methylthiopentyl-1-phosphate + H2O  (cytosol)
   Genes: mtnB [BSU13610]

7. spermine/spermidine acetyltransferase, EC 2.3.1.57
   Acetyl-CoA + Spermidine -> N1-Acetylspermidine + CoA + H+  (cytosol)
   Genes: bltD [BSU26600]

8. Carbamoyl-phosphate synthase small chain (EC 6.3.5.5);Carbamoyl-phosphate synthase large chain (EC 6.3.5.5)(BSU11240);Carbamoyl-phosphate synthase large chain (EC 6.3.5.5)(BSU15520)
   2 ATP + L-Glutamine + H2O + HCO3- -> 2 ADP + Carbamoyl phosphate + L-Glutamate + H+ + Orthophosphate  (cytosol)
   Genes: (carA [BSU11230] and carB [BSU11240]) or (pyrAA [BSU15510] and pyrAB [BSU15520])

9. Glutamate N-acetyltransferase (EC 2.3.1.35)|N-acetylglutamate synthase (EC 2.3.1.1)
   Acetyl-CoA + L-Glutamate -> N-Acetyl-L-glutamate + CoA + H+  (cytosol)
   Genes: argJ [BSU11200]

10. Acetylglutamate kinase (EC 2.7.2.8)
   N-Acetyl-L-glutamate + ATP + H+ -> N-Acetyl-L-glutamate 5-phosphate + ADP  (cytosol)
   Genes: argB [BSU11210]

11. Ornithine aminotransferase (EC 2.6.1.13)
   2-Oxoglutarate + L-Ornithine <-> L-Glutamate 5-semialdehyde + L-Glutamate  (cytosol)
   Genes: rocD [BSU40340]

12. Delta-1-pyrroline-5-carboxylate dehydrogenase (EC 1.5.1.12)
   (S)-1-Pyrroline-5-carboxylate + 2 H2O + NAD+ <-> L-Glutamate + H+ + NADH  (cytosol)
   Genes: putC [BSU03210] or rocA [BSU37780]

13. Gamma-aminobutyrate:alpha-ketoglutarate aminotransferase (EC 2.6.1.19)
   4-Aminobutanoate + 2-Oxoglutarate <-> L-Glutamate + Succinate semialdehyde  (cytosol)
   Genes: gabT [BSU03900]

14. Acetylornithine aminotransferase (EC 2.6.1.11)
   N-Acetylornithine + 2-Oxoglutarate <-> N-Acetyl-L-glutamate 5-semialdehyde + L-Glutamate  (cytosol)
   Genes: argD [BSU11220]

15. Aspartate aminotransferase (EC 2.6.1.1)
   2-Oxoglutarate + 4-Hydroxy-L-glutamate <-> 4-Hydroxy-2-oxoglutarate + L-Glutamate  (cytosol)
   Genes: bacF [BSU37690] or aspB [BSU22370]

16. D-alanine aminotransferase (EC 2.6.1.21) (D-aspartate aminotransferase) (D-amino acid aminotransferase) (D-amino acid transaminase) (DAAT)
   4-Hydroxy-2-oxoglutarate + D-Aspartate <-> 4-Hydroxy-L-glutamate + Oxaloacetate  (cytosol)
   Genes: dat [BSU09670]

17. Delta-1-pyrroline-5-carboxylate dehydrogenase (EC 1.5.1.12)
   L-1-Pyrroline-3-hydroxy-5-carboxylate + 2 H2O + NAD+ <-> 4-Hydroxy-L-glutamate + H+ + NADH  (cytosol)
   Genes: rocA [BSU37780] or putC [BSU03210]

18. Succinate-semialdehyde dehydrogenase [NADP+] (EC 1.2.1.16)
   H2O + NADP+ + Succinate semialdehyde <-> 2 H+ + NADPH + Succinate  (cytosol)
   Genes: gabD [BSU03910]

19. Acetylornithine deacetylase (EC 3.5.1.16);N-acyl-L-amino acid amidohydrolase (EC 3.5.1.14)(BSU10070)
   N-Acetylornithine + H2O <-> Acetate + L-Ornithine  (cytosol)
   Genes: yodQ [BSU19710] or thiQ [BSU15350] or sndC [BSU10070]

20. Argininosuccinate synthase (EC 6.3.4.5)
   L-Aspartate + ATP + L-Citrulline -> AMP + N-(L-Arginino)succinate + Pyrophosphate  (cytosol)
   Genes: argG [BSU29450]

21. Argininosuccinate lyase (EC 4.3.2.1)
   N-(L-Arginino)succinate <-> L-Arginine + Fumarate  (cytosol)
   Genes: argH [BSU29440]

22. Arginine decarboxylase (EC 4.1.1.19);Arginine decarboxylase (EC 4.1.1.19)|Lysine decarboxylase (EC 4.1.1.18)(BSU00270)
   L-Arginine + H+ -> Agmatine + CO2  (cytosol)
   Genes: speA [BSU14630] or yaaO [BSU00270]

23. Agmatinase (EC 3.5.3.11)
   Agmatine + H2O <-> Putrescine + Urea  (cytosol)
   Genes: speB [BSU37490]

24. Aldehyde dehydrogenase (EC 1.2.1.3)
   4-Aminobutanal + H2O + NAD+ <-> 4-Aminobutanoate + 2 H+ + NADH  (cytosol)
   Genes: vdhT [BSU07350] or ywdH [BSU37960] or aldX [BSU39860] or aldY [BSU38830] or dhaS [BSU19310]

25. Aliphatic amidase amiE (EC 3.5.1.4)
   4-Guanidinobutanamide + H2O -> 4-Guanidinobutanoate + NH3  (cytosol)
   Genes: mtnU [BSU13570]

26. Gamma-glutamyl phosphate reductase (EC 1.2.1.41)
   L-Glutamyl 5-phosphate + NADPH -> L-Glutamate 5-semialdehyde + NADP+ + Orthophosphate  (cytosol)
   Genes: proA [BSU13130]

27. Pyrroline-5-carboxylate reductase (EC 1.5.1.2), ProG-like;Pyrroline-5-carboxylate reductase (EC 1.5.1.2)(BSU18480);Pyrroline-5-carboxylate reductase (EC 1.5.1.2)(BSU23800);Proline dehydrogenase (Proline oxidase) (EC 1.5.99.8) (BSU03200)
   (S)-1-Pyrroline-5-carboxylate + H+ + NADH -> NAD+ + L-Proline  (cytosol)
   Genes: proCC [BSU12910] or proH [BSU18480] or proI [BSU23800] or putB [BSU03200]

28. Proline dehydrogenase (Proline oxidase) (EC 1.5.99.8)
   FAD + L-Proline <-> (S)-1-Pyrroline-5-carboxylate + FADH2  (cytosol)
   Genes: putM [BSU32850]

29. Pyrroline-5-carboxylate reductase (EC 1.5.1.2), ProG-like;Pyrroline-5-carboxylate reductase (EC 1.5.1.2)(BSU18480);Pyrroline-5-carboxylate reductase (EC 1.5.1.2)(BSU23800)
   (S)-1-Pyrroline-5-carboxylate + H+ + NADPH -> NADP+ + L-Proline  (cytosol)
   Genes: proCC [BSU12910] or proH [BSU18480] or proI [BSU23800]

Genes: speD, argJ, speA, yaaO, carA, carB, pyrAA, pyrAB, rocD, yodQ, thiQ, sndC, putC, rocA, gabD, argH, speB, proCC, proH, proI, putB, putM, mtnN, gabT, speE, argG, argD, vdhT, ywdH, aldX, aldY, dhaS, argB, mtnU, proA, mtnK, mtnA, bacF, aspB, dat, mtnB, bltD

Subsystem: Arginine and proline metabolism